2702.464 (emmamglass/bacterialvaginosis_interactions): One carbon pool by folate
Organism: Gardnerella vaginalis
14 reactions and 9 genes.
The model file names no subsystems; reactions are grouped by the subsystem or pathway that their identifiers have in BiGG, VMH, KEGG or MetaCyc, so a group may be only a fragment of its pathway.
Gene identifiers with a prefix, such as lpil:LIP_0154, appear to be sequence matches in KEGG and can belong to other species.

- 5-Formyltetrahydrofolate + ATP → ADP + Phosphate + 5-10-Methenyltetrahydrofolate in the cytosol. 5-Formyltetrahydrofolate Cyclo-Ligase (EC 6.3.3.2), encoded by lpil:LIP_0154.
- H+ + 10-Formyltetrahydrofolate ⇌ 5-10-Methenyltetrahydrofolate + H2O in the cytosol. Methenyltetrahydrofolate Cyclohydrolase (EC 3.5.4.9), encoded by gva:HMPREF0424_0600.
- NADPH + 5-10-Methenyltetrahydrofolate ⇌ NADP + 5-10-Methylenetetrahydrofolate in the cytosol. Methylenetetrahydrofolate Dehydrogenase (Nadp+) (EC 1.5.1.5), encoded by gva:HMPREF0424_0600.
- NADH + H+ + 5-10-Methylenetetrahydrofolate ⇌ NAD + 5-Methyltetrahydrofolate in the cytosol. 5-Methyltetrahydrofolate:Nad+ Oxidoreductase (EC 1.5.1.20), encoded by gva:HMPREF0424_0933.
- NADPH + H+ + 5-10-Methylenetetrahydrofolate ⇌ NADP + 5-Methyltetrahydrofolate in the cytosol. 5,10-methylenetetrahydrofolate reductase (FADH)-(NADP) (EC 1.5.1.20), encoded by gva:HMPREF0424_0933.
- 2 H+ + Tetrahydrofolate + N-Formyl-GAR ⇌ H2O + 5-10-Methenyltetrahydrofolate + GAR in the cytosol. N2-Formyl-N1-(5-phospho-D-ribosyl)glycinamide formyltransferase (EC 2.1.2.2), encoded by gva:HMPREF0424_1029.
- Formate + ATP + Tetrahydrofolate ⇌ 10-Formyltetrahydrofolate + ADP + Phosphate in the cytosol. Formate--Tetrahydrofolate Ligase (EC 6.3.4.3), encoded by gvg:HMPREF0421_20275.
- L-Methionyl-tRNA + 10-Formyltetrahydrofolate ⇌ N-Formylmethionyl-tRNA + H+ + Tetrahydrofolate in the cytosol. 10-Formyltetrahydrofolate:L-methionyl-tRNA N-formyltransferase (EC 2.1.2.9), encoded by exm:U719_10860 or gva:HMPREF0424_0899 or tmr:Tmar_0918.
- Folate + 2 NADPH + 2 H+ ⇌ 2 NADP + Tetrahydrofolate in the cytosol. 5,6,7,8-Tetrahydrofolate:Nadp+ Oxidoreductase (EC 1.5.1.3), encoded by gva:HMPREF0424_0405.
- NADP + Tetrahydrofolate ⇌ NADPH + H+ + Dihydrofolate in the cytosol. 5,6,7,8-tetrahydrofolate:NADP+ oxidoreductase (EC 1.5.1.3), encoded by gva:HMPREF0424_0405.
- NAD + Dihydrofolate ⇌ NADH + H+ + Folate in the cytosol. Dihydrofolate:NAD+ oxidoreductase (EC 1.5.1.3), encoded by gva:HMPREF0424_0405.
- 2 NAD + Tetrahydrofolate ⇌ 2 NADH + 2 H+ + Folate in the cytosol. 5,6,7,8-Tetrahydrofolate:NAD+ oxidoreductase (EC 1.5.1.3), encoded by gva:HMPREF0424_0405.
- NADP + Dihydrofolate ⇌ NADPH + H+ + Folate in the cytosol. Dihydrofolate:NADP+ oxidoreductase (EC 1.5.1.3), encoded by gva:HMPREF0424_0405.
- NADH + H+ + Dihydrofolate ⇌ NAD + Tetrahydrofolate in the cytosol. 5,6,7,8-Tetrahydrofolate:NAD+ oxidoreductase (EC 1.5.1.3), encoded by gva:HMPREF0424_0405.

Genes: gvg:HMPREF0421_20275, exm:U719_10860, gva:HMPREF0424_0899, tmr:Tmar_0918, gva:HMPREF0424_0600, gva:HMPREF0424_0405, lpil:LIP_0154, gva:HMPREF0424_1029, gva:HMPREF0424_0933